Sulfur metabolism in Thermus oshimai JL-2
Subsystem of Path2Models BMID000000142676, a genome-scale metabolic model of Thermus oshimai JL-2. It holds 8 reactions and 4 genes.
The model assigns no subsystems; reactions are grouped by the KEGG pathway of their KEGG reaction, so a group may be only a fragment of its pathway. Arrows are two-way because the pipeline did not curate directions.

1. O3-acetyl-L-serine:hydrogen-sulfide 2-amino-2-carboxyethyltransferase (MNXR30965_i), EC 2.5.1.47, 2.5.1.49, 2.5.1.65, 4.2.99.8
   acetate + L-cysteine zwitterion ⇌ O-acetyl-L-serine zwitterion + hydrogen sulfide  (intracellular)
   Genes: cysK

2. hydrogen-sulfide:NADP+ oxidoreductase (MNXR32737_i), EC 1.8.1.2, 1.8.2.2
   3 H2O + 3 NADP(+) + hydrogen sulfide ⇌ 3 H(+) + 3 NADPH + HSO(3)(-)  (intracellular)
   Genes: THEOS_RS11395

3. adenosine 3',5'-bisphosphate,sulfite:oxidized-thioredoxin oxidoreductase (3'-phosphoadenosine-5'-phosphosulfate -forming) (MNXR4102_i), EC 1.8.4.8
   H(+) + thioredoxin disulfide + adenosine 3',5'-bisphosphate + HSO(3)(-) ⇌ thioredoxin + 3'-phosphoadenosine-5'-phosphosulfate  (intracellular)
   Genes: THEOS_RS11410

4. Hydrogen-sulfide:ferredoxin oxidoreductase (MNXR56739_i), EC 1.8.7.1
   8 H(+) + 3 reduced ferredoxin + HSO(3)(-) ⇌ 3 oxidized ferredoxin + 3 H2O + hydrogen sulfide  (intracellular)
   Genes: THEOS_RS11395

5. hydrogen-sulfide:acceptor oxidoreductase (MNXR56720_i), EC 1.8.99.1
   3 H2O + hydrogen sulfide + an oxidized electron acceptor ⇌ 6 H(+) + AH2 + HSO(3)(-)  (intracellular)
   Genes: THEOS_RS11395

6. ATP:sulfate adenylyltransferase (MNXR4764_i), EC 2.7.7.4
   H(+) + ATP + sulfate ⇌ diphosphate(3-) + adenosine 5'-phosphosulfate  (intracellular)
   Genes: THEOS_RS11425

7. ADP:sulfate adenylyltransferase (MNXR4859_i), EC 2.7.7.5
   H(+) + sulfate + ADP ⇌ adenosine 5'-phosphosulfate + phosphate  (intracellular)
   Genes: THEOS_RS11425

8. Adenylylsulfate sulfohydrolase (MNXR5457_i), EC 3.6.2.1
   H2O + adenosine 5'-phosphosulfate ⇌ 2 H(+) + AMP + sulfate  (intracellular)
   Genes: THEOS_RS11425

Genes: THEOS_RS11425, cysK, THEOS_RS11410, THEOS_RS11395